# Cardiolipin Biosynthesis CL(a-13:0/a-15:0/a-25:0/a-21:0) (SMP0044061, PW044965)

Organism: Homo sapiens
Category: Disease

## Description
Cardiolipin (CL) is an important component of the inner mitochondrial membrane where it constitutes about 20% of the total lipid composition. It is essential for the optimal function of numerous enzymes that are involved in mitochondrial energy metabolism. (Wikipedia) Cardiolipin biosynthesis occurs mainly in the mitochondria, but there also exists an alternative synthesis route for CDP-diacylglycerol that takes place in the endoplasmic reticulum. This second route may supplement this pathway. All membrane-localized enzymes are coloured dark green in the image. First, dihydroxyacetone phosphate (or glycerone phosphate) from glycolysis is used by the cytosolic enzyme glycerol-3-phosphate dehydrogenase [NAD(+)] to synthesize sn-glycerol 3-phosphate. Second, the mitochondrial outer membrane enzyme glycerol-3-phosphate acyltransferase esterifies an acyl-group to the sn-1 position of sn-glycerol 3-phosphate to form 1-acyl-sn-glycerol 3-phosphate (lysophosphatidic acid or LPA). Third, the enzyme 1-acyl-sn-glycerol-3-phosphate acyltransferase converts LPA into phosphatidic acid (PA or 1,2-diacyl-sn-glycerol 3-phosphate) by esterifying an acyl-group to the sn-2 position of the glycerol backbone. PA is then transferred to the inner mitochondrial membrane to continue cardiolipin synthesis. Fourth, magnesium-dependent phosphatidate cytidylyltransferase catalyzes the conversion of PA into CDP-diacylglycerol. Fifth, CDP-diacylglycerol--glycerol-3-phosphate 3-phosphatidyltransferase synthesizes phosphatidylglycerophosphate (PGP). Sixth, phosphatidylglycerophosphatase and protein-tyrosine phosphatase dephosphorylates PGP to form phosphatidylglycerol (PG). Last, cardiolipin synthase catalyzes the synthesis of cardiolipin by transferring a phosphatidyl group from a second CDP-diacylglycerol to PG. It requires a divalent metal cation cofactor. Newly synthesized cardiolipins undergo remodeling, a process carried out by the enzyme tafazzin. A mutated tafazzin gene disrupts this post-synthetic remodeling and causes Barth syndrome (BTHS), an X-linked human disease (PMID: 16973164). BTHS patients seem to lack acyl specificity and consequently, many potential cardiolipin species can exist (PMID: 16226238).

## Reactions and transport
1. NADH + Dihydroxyacetone phosphate + Hydrogen Ion => NAD + Glycerol 3-phosphate; enzyme: Glycerol-3-phosphate dehydrogenase [NAD(+)], cytoplasmic (GPD1)
2. Anteisotridecanoyl-CoA + Glycerol 3-phosphate => Coenzyme A + LPA(a-13:0/0:0); enzyme: Glycerol-3-phosphate acyltransferase 1, mitochondrial (GPAM)
3. Anteisopentadecanoyl-CoA + LPA(a-13:0/0:0) => Coenzyme A + PA(a-13:0/a-15:0); enzyme: 1-acyl-sn-glycerol-3-phosphate acyltransferase epsilon (AGPAT5)
4. Cytidine triphosphate + PA(a-13:0/a-15:0) => CDP-DG(a-13:0/a-15:0) + Pyrophosphate; enzyme: Phosphatidate cytidylyltransferase 2 (CDS2); EC 2.7.7.41
5. CDP-DG(a-13:0/a-15:0) + Glycerol 3-phosphate => Cytidine monophosphate + PGP(a-13:0/a-15:0); enzyme: CDP-diacylglycerol--glycerol-3-phosphate 3-phosphatidyltransferase, mitochondrial (PGS1); EC 2.7.8.5
6. Water + PGP(a-13:0/a-15:0) => PG(a-13:0/a-15:0) + Phosphate; enzyme: Phosphatidylglycerophosphatase and protein-tyrosine phosphatase 1 (PTPMT1)
7. PG(a-13:0/a-15:0) + CDP-DG(a-25:0/a-21:0) => Cytidine monophosphate + CL(a-13:0/a-15:0/a-25:0/a-21:0); enzyme: Cardiolipin synthase (CRLS1)

## Linked pathways
Glycolysis via Dihydroxyacetone phosphate

## Proteins
Phosphatidate cytidylyltransferase 2 (CDS2, O95674); Cardiolipin synthase (CRLS1, Q9UJA2); CDP-diacylglycerol--glycerol-3-phosphate 3-phosphatidyltransferase, mitochondrial (PGS1, Q32NB8); Glycerol-3-phosphate acyltransferase 1, mitochondrial (GPAM, Q9HCL2); Glycerol-3-phosphate dehydrogenase [NAD(+)], cytoplasmic (GPD1, P21695); Phosphatidylglycerophosphatase and protein-tyrosine phosphatase 1 (PTPMT1, Q8WUK0); 1-acyl-sn-glycerol-3-phosphate acyltransferase epsilon (AGPAT5, Q9NUQ2)

## Metabolites
Anteisopentadecanoyl-CoA; Anteisotridecanoyl-CoA; CDP-DG(a-13:0/a-15:0); CDP-DG(a-25:0/a-21:0); CL(a-13:0/a-15:0/a-25:0/a-21:0); Coenzyme A; Cytidine monophosphate; Cytidine triphosphate; Dihydroxyacetone phosphate; Glycerol 3-phosphate; Hydrogen Ion; LPA(a-13:0/0:0); NAD; NADH; PA(a-13:0/a-15:0); PG(a-13:0/a-15:0); PGP(a-13:0/a-15:0); Phosphate; Pyrophosphate; Water

## References
PMID 16678169, PMID 21173190, PMID 22409430, PMID 18238778, PMID 16460752, PMID 24549054, PMID 7772607, PMID 14702039, PMID 17974005